# Cardiolipin Biosynthesis CL(18:4(6Z,9Z,12Z,15Z)/20:2(11Z,14Z)/16:1(9Z)/20:4(5Z,8Z,11Z,14Z)) (SMP0246452)

Organism: Homo sapiens
Category: Metabolite Pathway / Metabolic

## Reactions among these elements
1. Dihydroxyacetone phosphate + NADH => Glycerol 3-phosphate + NAD; enzyme: Glycerol-3-phosphate dehydrogenase [NAD(+)], cytoplasmic (GPD1)
2. Stearidonoyl-CoA + Glycerol 3-phosphate => Coenzyme A + LysoPA(18:4(6Z,9Z,12Z,15Z)/0:0); enzyme: Glycerol-3-phosphate acyltransferase (GPAM)
3. LysoPA(18:4(6Z,9Z,12Z,15Z)/0:0) + Eicosadienoyl-CoA => Coenzyme A + PA(18:4(6Z,9Z,12Z,15Z)/20:2(11Z,14Z)); enzyme: 1-Acyl-sn-glycerol-3-phosphate acyltransferase epsilon

## Proteins
Glycerol-3-phosphate dehydrogenase [NAD(+)], cytoplasmic (GPD1, P21695); 1-Acyl-sn-glycerol-3-phosphate acyltransferase epsilon (AGPAT5, Q9NUQ2); Phosphatidate cytidylyltransferase 2 (CDS2, O95674); CDP-diacylglycerol--glycerol-3-phosphate 3-phosphatidyltransferase, mitochondrial (PGS1, Q32NB8); Phosphatidylglycerophosphatase and protein-tyrosine phosphatase 1 (PTPMT1, Q8WUK0); Cardiolipin synthase (CRLS1, Q9UJA2); Glycerol-3-phosphate acyltransferase

## Genes in the diagram
GPAM

## Metabolites
CDP-DG(16:1(9Z)/20:4(5Z,8Z,11Z,14Z)); Coenzyme A; Cytidine monophosphate; Cytidine triphosphate; Dihydroxyacetone phosphate; Eicosadienoyl-CoA; Glycerol 3-phosphate; Hydrogen Ion; LysoPA(18:4(6Z,9Z,12Z,15Z)/0:0); NAD; NADH; PA(18:4(6Z,9Z,12Z,15Z)/20:2(11Z,14Z)); PG(16:0/16:0); Phosphate; Pyrophosphate; Stearidonoyl-CoA; Water

## Summary
Cardiolipin (CL) is an important component of the inner mitochondrial membrane where it constitutes about 20% of the total lipid composition. It is essential for the optimal function of numerous enzymes that are involved in mitochondrial energy metabolism (Wikipedia). Cardiolipin biosynthesis occurs mainly in the mitochondria, but there also exists an alternative synthesis route for CDP-diacylglycerol that takes place in the endoplasmic reticulum. This second route may supplement this pathway. All membrane-localized enzymes are coloured dark green in the image. First, dihydroxyacetone phosphate (or glycerone phosphate) from glycolysis is used by the cytosolic enzyme glycerol-3-phosphate dehydrogenase [NAD(+)] to synthesize sn-glycerol 3-phosphate. Second, the mitochondrial outer membrane enzyme glycerol-3-phosphate acyltransferase esterifies an acyl-group to the sn-1 position of sn-glycerol 3-phosphate to form 1-acyl-sn-glycerol 3-phosphate (lysophosphatidic acid or LPA). Third, the enzyme 1-acyl-sn-glycerol-3-phosphate acyltransferase converts LPA into phosphatidic acid (PA or 1,2-diacyl-sn-glycerol 3-phosphate) by esterifying an acyl-group to the sn-2 position of the glycerol backbone. PA is then transferred to the inner mitochondrial membrane to continue cardiolipin synthesis. Fourth, magnesium-dependent phosphatidate cytidylyltransferase catalyzes the conversion of PA into CDP-diacylglycerol. Fifth, CDP-diacylglycerol--glycerol-3-phosphate 3-phosphatidyltransferase synthesizes phosphatidylglycerophosphate (PGP). Sixth, phosphatidylglycerophosphatase and protein-tyrosine phosphatase dephosphorylates PGP to form phosphatidylglycerol (PG). Last, cardiolipin synthase catalyzes the synthesis of cardiolipin by transferring a phosphatidyl group from a second CDP-diacylglycerol to PG. It requires a divalent metal cation cofactor.

## References
PMID 16678169, PMID 21173190, PMID 22409430, PMID 18238778, PMID 16460752, PMID 24549054, PMID 7772607, PMID 14702039, PMID 17974005